Fatty acid elongation in Vibrio scophthalmi
Subsystem of KBase model GCF_001685465.1, a genome-scale metabolic model of Vibrio scophthalmi. It holds 18 reactions and 6 genes.
The model file names no subsystems; reactions are grouped by the subsystem or pathway that their identifiers have in BiGG, VMH, KEGG or MetaCyc, so a group may be only a fragment of its pathway.

reaction | equation | compartment | EC | gene rule | PMID
rxn03239_c0: (S)-3-Hydroxyhexadecanoyl-CoA:NAD+ oxidoreductase | NAD + (S)-3-Hydroxyhexadecanoyl-CoA <=> NADH + H+ + 3-Oxopalmitoyl-CoA | cytosol | 1.1.1.211, 1.1.1.35 | VSVS12_RS00915 and VSVS12_RS10980 | -
rxn02804_c0: myristoyl-CoA:acetylCoA C-myristoyltransferase | Acetyl-CoA + Myristoyl-CoA <=> CoA + 3-Oxopalmitoyl-CoA | cytosol | 2.3.1.155, 2.3.1.16 | VSVS12_RS07295 and VSVS12_RS10985 and VSVS12_RS00920 and VSVS12_RS18770 | -
rxn03248_c0: Hexanoyl-CoA:acetyl-CoA C-acyltransferase | Acetyl-CoA + Hexanoyl-CoA <=> CoA + 3-Oxooctanoyl-CoA | cytosol | 2.3.1.16 | VSVS12_RS07295 and VSVS12_RS10985 and VSVS12_RS00920 and VSVS12_RS18770 | -
rxn03246_c0: (S)-Hydroxyoctanoyl-CoA:NAD+ oxidoreductase | NAD + (S)-Hydroxyoctanoyl-CoA <=> NADH + H+ + 3-Oxooctanoyl-CoA | cytosol | 1.1.1.211, 1.1.1.35 | VSVS12_RS00915 and VSVS12_RS10980 | -
rxn03245_c0: (S)-Hydroxydecanoyl-CoA hydro-lyase | (S)-Hydroxydecanoyl-CoA <=> H2O + (2E)-Decenoyl-CoA | cytosol | 4.2.1.17, 4.2.1.74 | VSVS12_RS00915 and VSVS12_RS10980 | -
rxn02911_c0: (S)-3-Hydroxydodecanoyl-CoA hydro-lyase | (S)-3-Hydroxydodecanoyl-CoA <=> H2O + (2E)-Dodecenoyl-CoA | cytosol | 4.2.1.17, 4.2.1.74 | VSVS12_RS00915 and VSVS12_RS10980 | -
rxn06777_c0: (S)-3-Hydroxytetradecanoyl-CoA:NAD+ oxidoreductase | NAD + (S)-3-Hydroxytetradecanoyl-CoA <=> NADH + H+ + 3-Oxotetradecanoyl-CoA | cytosol | 1.1.1.211, 1.1.1.35 | VSVS12_RS00915 and VSVS12_RS10980 | -
rxn06510_c0: Lauroyl-CoA:acetyl-CoA C-acyltransferase | Acetyl-CoA + Lauroyl-CoA <=> CoA + 3-Oxotetradecanoyl-CoA | cytosol | 2.3.1.16 | VSVS12_RS07295 and VSVS12_RS10985 and VSVS12_RS00920 and VSVS12_RS18770 | -
rxn03240_c0: (S)-3-Hydroxyhexadecanoyl-CoA hydro-lyase | (S)-3-Hydroxyhexadecanoyl-CoA <=> H2O + (2E)-Hexadecenoyl-CoA | cytosol | 4.2.1.17, 4.2.1.74 | VSVS12_RS00915 and VSVS12_RS10980 | -
rxn03244_c0: (S)-Hydroxydecanoyl-CoA:NAD+ oxidoreductase | NAD + (S)-Hydroxydecanoyl-CoA <=> NADH + H+ + 3-Oxodecanoyl-CoA | cytosol | 1.1.1.211, 1.1.1.35 | VSVS12_RS00915 and VSVS12_RS10980 | -
rxn02680_c0: Octanoyl-CoA:acetyl-CoA C-acyltransferase | Acetyl-CoA + Octanoyl-CoA <=> CoA + 3-Oxodecanoyl-CoA | cytosol | 2.3.1.16 | VSVS12_RS07295 and VSVS12_RS10985 and VSVS12_RS00920 and VSVS12_RS18770 | -
rxn03247_c0: (S)-Hydroxyoctanoyl-CoA hydro-lyase | (S)-Hydroxyoctanoyl-CoA <=> H2O + (2E)-Octenoyl-CoA | cytosol | 4.2.1.17, 4.2.1.74 | VSVS12_RS00915 and VSVS12_RS10980 | -
rxn03243_c0: Decanoyl-CoA:acetyl-CoA C-acyltransferase | Acetyl-CoA + Decanoyl-CoA <=> CoA + 3-Oxododecanoyl-CoA | cytosol | 2.3.1.16 | VSVS12_RS07295 and VSVS12_RS10985 and VSVS12_RS00920 and VSVS12_RS18770 | -
rxn03242_c0: (S)-3-Hydroxydodecanoyl-CoA:NAD+ oxidoreductase | NAD + (S)-3-Hydroxydodecanoyl-CoA <=> NADH + H+ + 3-Oxododecanoyl-CoA | cytosol | 1.1.1.211, 1.1.1.35 | VSVS12_RS00915 and VSVS12_RS10980 | -
rxn03249_c0: (S)-Hydroxyhexanoyl-CoA:NAD+ oxidoreductase | NAD + (S)-Hydroxyhexanoyl-CoA <=> NADH + H+ + 3-Oxohexanoyl-CoA | cytosol | 1.1.1.211, 1.1.1.35 | VSVS12_RS00915 and VSVS12_RS10980 | -
rxn00874_c0: butanoyl-CoA:acetyl-CoA C-butanoyltransferase | Acetyl-CoA + Butyryl-CoA <=> CoA + 3-Oxohexanoyl-CoA | cytosol | 2.3.1.16, 2.3.1.9 | (VSVS12_RS07295 and VSVS12_RS10985 and VSVS12_RS00920 and VSVS12_RS18770) or (VSVS12_RS07295 and VSVS12_RS10985 and VSVS12_RS00920 and VSVS12_RS18770) | -
rxn03241_c0: (S)-3-Hydroxytetradecanoyl-CoA hydro-lyase | (S)-3-Hydroxytetradecanoyl-CoA <=> H2O + (2E)-Tetradecenoyl-CoA | cytosol | 4.2.1.17, 4.2.1.74 | VSVS12_RS00915 and VSVS12_RS10980 | -
rxn03250_c0: (S)-Hydroxyhexanoyl-CoA hydro-lyase | (S)-Hydroxyhexanoyl-CoA => H2O + (2E)-Hexenoyl-CoA | cytosol | 4.2.1.-, 4.2.1.17, 4.2.1.74 | - | -

Genes: VSVS12_RS00915, VSVS12_RS10980, VSVS12_RS07295, VSVS12_RS10985, VSVS12_RS00920, VSVS12_RS18770